One subsystem of Pseudomonas putida GB-1 (ModelSEED/ProjectNotebooks), a genome-scale metabolic model of Pseudomonas putida: 8 reactions and 8 genes.
The model file names no subsystems; reactions are grouped by the subsystem or pathway that their identifiers have in BiGG, VMH, KEGG or MetaCyc, so a group may be only a fragment of its pathway.

1. Thiamin hydrolase, EC 3.5.99.2
   H2O + Thiamin <=> 4-Methyl-5--2-hydroxyethyl-thiazole + H+ + Toxopyrimidine  (cytosol)
   Genes: peg_2645 and peg_2644

2. ATP:4-amino-5-hydroxymethyl-2-methylpyrimidine 5-phosphotransferase, EC 2.7.1.49
   ATP + Toxopyrimidine <=> ADP + 4-Amino-5-phosphomethyl-2-methylpyrimidine  (cytosol)
   Genes: peg_4804

3. ATP:4-amino-2-methyl-5-phosphomethylpyrimidine phosphotransferase, EC 2.7.4.7
   ATP + 4-Amino-5-phosphomethyl-2-methylpyrimidine <=> 4-Amino-2-methyl-5-diphosphomethylpyrimidine + ADP  (cytosol)
   Genes: peg_4804

4. 2-Methyl-4-amino-5-hydroxymethylpyrimidine-diphosphate:4-methyl-5-, EC 2.5.1.3
   4-Amino-2-methyl-5-diphosphomethylpyrimidine + H+ + 4-Methyl-5--2-phosphoethyl-thiazole <=> Thiamine phosphate + PPi  (cytosol)
   Genes: peg_4805

5. ATP:thiamin-phosphate phosphotransferase, EC 2.7.4.16
   Thiamine phosphate + ATP <=> TPP + ADP  (cytosol)
   Genes: peg_560

6. ATP:thiamine phosphotransferase, EC 2.7.1.89
   ATP + Thiamin <=> Thiamine phosphate + ADP  (cytosol)
   Genes: GAP

7. 1-Deoxy-D-xylulose-5-phosphate pyruvate-lyase (carboxylating), EC 2.2.1.7
   Pyruvate + H+ + Glyceraldehyde3-phosphate => 1-deoxy-D-xylulose5-phosphate + CO2  (cytosol)
   Genes: peg_567

8. glycine oxidase, EC 1.4.3.19
   Glycine => Iminoglycine + 3 H+  (cytosol)
   Genes: peg_653

Subsystem: Thiamine metabolism